Gut microbiome atlas model msp_0091, a genome-scale metabolic model of Prevotella sp. CAG:604 (metagenomic species pangenome msp_0091): subsystems with one or two reactions
The model file names no subsystems; reactions are grouped by the subsystem or pathway that their identifiers have in BiGG, VMH, KEGG or MetaCyc, so a group may be only a fragment of its pathway.

(aminomethyl)phosphonate degradation
- H2O + PPi -> 2 Phosphate + 2 H+ in the cytosol. Pyrophosphate phosphohydrolase (EC 3.6.1.1), no gene assigned.

Taurine and hypotaurine metabolism
- Phosphate + Acetyl-CoA + H+ <-> CoA + Acetylphosphate in the cytosol. Acetyl-CoA:orthophosphate acetyltransferase (EC 2.3.1.8), no gene assigned.
- ADP + Acetylphosphate -> ATP + Acetate + H+ in the cytosol. ATP:acetate phosphotransferase (EC 2.7.2.1, 2.7.2.15), no gene assigned.

superoxide radicals degradation
- 2 O2- -> O2 + H2O2 in the cytosol. Superoxide:superoxide oxidoreductase (EC 1.15.1.1), no gene assigned.

glucose and glucose-1-phosphate degradation
- H2O + Glucose-1-phosphate -> Phosphate + D-Glucose + H+ in the cytosol. D-Glucose-1-phosphate phosphohydrolase (EC 3.1.3.10), no gene assigned.

superpathway of chorismate metabolism
- H2O + GTP -> Formate + H+ + 7,8-Dihydroneopterin 3'-triphosphate in the cytosol. GTP 7,8-8,9-dihydrolase (EC 3.5.4.16), no gene assigned.

S-methyl-5-thio-alpha-D-ribose 1-phosphate degradation II
- MTTL + O-Acetyl-L-homoserine -> Acetate + L-Methionine + H+ in the cytosol. O-Acetyl-L-homoserine acetate-lyase (adding methanethiol) (EC 2.5.1.49, 4.2.99.10), no gene assigned.

beta-alanine biosynthesis II
- ATP + CoA + H+ + Propionate -> PPi + AMP + Propionyl-CoA in the cytosol. Propanoate:CoA ligase (AMP-forming) (EC 6.2.1.17, 6.2.1.1), no gene assigned.

glycerol degradation V
- Phosphoenolpyruvate + Glycerone -> Pyruvate + Glycerone-phosphate in the cytosol. Phosphoenolpyruvate:glycerone phosphotransferase (EC 2.7.1.121), no gene assigned.

choline-O-sulfate degradation
- H2O + Choline sulfate -> Sulfate + H+ + Choline in the cytosol. Choline sulfate sulfohydrolase (EC 3.1.6.6), no gene assigned.

Carbon fixation in photosynthetic organisms
- D-fructose-6-phosphate + Glyceraldehyde3-phosphate <-> D-Xylulose5-phosphate + D-Erythrose4-phosphate in the cytosol. D-Fructose 6-phosphate:D-glyceraldehyde-3-phosphate glycolaldehyde (EC 2.2.1.1), no gene assigned.
- Sedoheptulose 1,7-bisphosphate <-> Glycerone-phosphate + D-Erythrose4-phosphate in the cytosol. Sedoheptulose 1,7-bisphosphate D-glyceraldehyde-3-phosphate-lyase (EC 4.1.2.13), no gene assigned.

superpathway of (Kdo)2-lipid A biosynthesis
- D-Arabinose5-phosphate <-> D-Ribulose5-phosphate in the cytosol. D-Arabinose-5-phosphate ketol-isomerase (EC 5.3.1.13), no gene assigned.

L-idonate degradation
- NADH + H+ + 5-Dehydrogluconate -> NAD + GLCN in the cytosol. D-Gluconate:NAD+ 5-oxidoreductase (EC 1.1.1.69), no gene assigned.
- NADPH + H+ + 5-Dehydrogluconate -> NADP + GLCN in the cytosol. D-Gluconate:NADP+ 5-oxidoreductase (EC 1.1.1.69), no gene assigned.

sedoheptulose bisphosphate bypass
- ATP + Sedoheptulose7-phosphate -> ADP + Sedoheptulose 1,7-bisphosphate in the cytosol. ATP:Sedoheptulose 7-phosphate 1-phosphotransferase (EC 2.7.1.11), no gene assigned.

Benzoate degradation
- NADPH + H+ + Acetoacetyl-CoA -> NADP + (S)-3-Hydroxybutyryl-CoA in the cytosol. (S)-3-Hydroxybutanoyl-CoA:NADP+ oxidoreductase (EC 1.1.1.157), no gene assigned.
- H+ + 4-Carboxymuconolactone <-> CO2 + 3-oxoadipate-enol-lactone in the cytosol. 4-Carboxymuconolactone carboxy-lyase (EC 4.1.1.44), no gene assigned.

Caprolactam degradation
- NADH + H+ + Cyclohexanone -> NAD + Hexalin in the cytosol. cyclohexanol:NAD+ oxidoreductase (EC 1.1.1.90, 1.1.1.245), no gene assigned.

L-lysine biosynthesis I
- Pyruvate + L-Aspartate4-semialdehyde -> 2 H2O + H+ + Dihydrodipicolinate in the cytosol. L-Aspartate-4-semialdehyde hydro-lyase (adding pyruvate and (EC 4.2.1.52), no gene assigned.

Lysine degradation
- H2O + NAD + 5-Oxopentanoate -> NADH + 2 H+ + Glutarate in the cytosol. glutarate-semialdehyde:NAD+ oxidoreductase (EC 1.2.1.20), no gene assigned.
- Glycine + 4-Trimethylammoniobutanal <-> 3-Hydroxy-N6,N6,N6-trimethyl-L-lysine in the cytosol. 5,10-Methylenetetrahydrofolate:glycine hydroxymethyltransferase (EC 2.1.2.1, 4.1.2.-), no gene assigned.

Monoterpenoid biosynthesis
- NADPH + H+ + l-Menthone -> NADP + (+)-Neomenthol in the cytosol. (+)-neomenthol:NADP+ oxidoreductase (EC 1.1.1.208), no gene assigned.

arachidonate metabolites biosynthesis
- NADH + H+ + (5Z,13E)-11alpha-Hydroxy-9,15-dioxoprost-13-enoate -> NAD + Dinoprostone in the cytosol. (5Z,13E)-(15S)-11alpha,15-Dihydroxy-9-oxoprost-13-enoate:NAD+15- (EC 1.1.1.141), no gene assigned.

glycocholate metabolism (bacteria)
- NADH + H+ + 3alpha,12alpha-Dihydroxy-7-oxo-5beta-cholanate -> NAD + Cholate in the cytosol. 3alpha,7alpha,12alpha-Trihydroxy-5beta-cholanate:NAD+ (EC 1.1.1.159), no gene assigned.

Tropane, piperidine and pyridine alkaloid biosynthesis
- NADPH + H+ + Tropinone -> NADP + Tropine in the cytosol. pseudotropine:NADP+ 3-oxidoreductase (EC 1.1.1.206, 1.1.1.236), no gene assigned.

Penicillin and cephalosporin biosynthesis
- H2O + Cephalosporin C -> Acetate + H+ + Deacetylcephalosporin C in the cytosol. Cephalosporin-C acetylhdrolase (EC 3.1.1.41), no gene assigned.
- H2O + Penam -> H+ + Penicilloic acid in the cytosol. Penicillin hydrolase (EC 3.5.2.6), no gene assigned.

superpathway of seleno-compound metabolism
- O-Acetyl-L-serine + Selenide <-> Acetate + H+ + Selenocysteine in the cytosol. O3-Acetyl-L-serine acetate-lyase (adding hydrogen sulfide) (EC 2.5.1.47), no gene assigned.

D-Arginine and D-ornithine metabolism
- H2O + NADP + 2,4-Diaminopentanoate <-> NADPH + NH3 + H+ + 2-Amino-4-oxopentanoate in the cytosol. D-threo-2,4-diaminopentanoate:NADP+ oxidoreductase(phosphorylating) (EC 1.2.1.12, 1.4.1.12), no gene assigned.

lactose degradation II
- H2O + 3-Ketolactose -> beta-D-Glucose + 3-Keto-beta-D-galactose in the cytosol. 3-Ketolactose galactohydrolase (EC 3.2.1.23), no gene assigned.

Phenylpropanoid biosynthesis
- H2O + beta-D-Glucosyl-2-coumarinate -> D-Glucose + 2-Coumarinate in the cytosol. beta-D-Glucosyl-2-coumarinate glucohydrolase (EC 3.2.1.21), no gene assigned.
- S-Adenosyl-L-methionine + 5-Hydroxyferuloyl-CoA <-> S-Adenosyl-homocysteine + H+ + Sinapoyl-CoA in the cytosol. S-adenosyl-L-methionine:caffeoyl-CoA 3-O-methyltransferase (EC 2.1.1.104), no gene assigned.

Chlorocyclohexane and chlorobenzene degradation
- H2O + Chloroacetic acid <-> H+ + Cl- + Glycolate in the cytosol. Chloroacetic acid halidohydrolase (EC 3.8.1.2, 3.8.1.3), no gene assigned.

poly(ribitol phosphate) wall teichoic acid biosynthesis I (B. subtilis)
- UDP-N-acetyl-D-mannosamine + Undecaprenyl diphospho N-acetyl-glucosamine <-> UDP + N-Acetyl-beta-D-mannosaminyl-1,4-N-acetyl-D- glucosaminyldiphosphoundecaprenol in the cytosol. UDP-N-acetyl-D-mannosamine:N-acetyl-beta-D- (EC 2.4.1.187), no gene assigned.

acetyl-CoA fermentation to butanoate II
- NADPH + H+ + Acetoacetyl-CoA -> NADP + 3-Hydroxybutanoyl-CoA in the cytosol. (S)-3-Hydroxybutanoyl-CoA:NADP+ oxidoreductase (EC 1.1.1.157), no gene assigned.

Butirosin and neomycin biosynthesis
- NADH + FMN + H+ -> NAD + FMNH2 in the cytosol. FMNH2:NAD+ oxidoreductase (EC 1.5.1.29), no gene assigned.
- NADPH + FMN + H+ -> NADP + FMNH2 in the cytosol. FMNH2:NADP+ oxidoreductase (EC 1.5.1.29), no gene assigned.

Polyketide sugar unit biosynthesis
- 2-Oxoglutarate + dTDP-3-amino-3,6-dideoxy-D-glucose -> L-Glutamate + dTDP-3-oxo-6-deoxy-D-glucose in the cytosol. rxn04285 (EC 2.6.1.89), no gene assigned.
- 2-Oxoglutarate + dTDP-3-amino-3,4,6-trideoxy-D-glucose -> L-Glutamate + dTDP-3-oxo-4,6-dideoxy-D-glucose in the cytosol. rxn04288 (EC 2.6.1.-), no gene assigned.

Isoflavonoid biosynthesis
- NADPH + H+ + 2'-Hydroformononetin <-> NADP + Vestitone in the cytosol. vestitone:NADP+ oxidoreductase (EC 1.3.1.45), no gene assigned.

Biosynthesis of ansamycins
- ribose-5-phosphate + Aminofructose 6-phosphate -> Sedoheptulose7-phosphate + Iminoerythrose 4-phosphate in the cytosol. sedoheptulose-7-phosphate:D-glyceraldehyde-3-phosphate (EC 2.2.1.1), no gene assigned.

Biosynthesis of vancomycin group antibiotics
- FMN + (S)-4-Hydroxymandelate -> FMNH2 + 4-Hydroxybenzoylformate in the cytosol. rxn04482, no gene assigned.

Naphthalene degradation
- NADH + H+ + 1-Naphthaldehyde -> NAD + 1-Naphthalenemethanol in the cytosol. alcohol:NAD+ oxidoreductase (EC 1.1.1.1), no gene assigned.
- NADH + H+ + 2-Naphthaldehyde -> NAD + (2-Naphthyl)methanol in the cytosol. alcohol:NAD+ oxidoreductase (EC 1.1.1.1), no gene assigned.

Linoleic acid metabolism
- NADPH + O2 + H+ + Linoleate -> H2O + NADP + 9(10)-EpOME in the cytosol. rxn04861 (EC 1.14.14.1), no gene assigned.
- NADPH + O2 + H+ + Linoleate -> H2O + NADP + 12(13)-EpOME in the cytosol. rxn04862 (EC 1.14.14.1), no gene assigned.

colanic acid building blocks biosynthesis
- GDP-4-dehydro-D-rhamnose <-> GDP-4-keto-6-L-deoxygalactose in the cytosol. rxn04865 (EC 1.1.1.271), no gene assigned.

formaldehyde oxidation II (glutathione-dependent)
- NADP + S-(Hydroxymethyl)glutathione -> NADPH + H+ + S-Formylglutathione in the cytosol. S-(hydroxymethyl)glutathione:NADP+ oxidoreductase (EC 1.1.1.284), no gene assigned.

adenosylcobalamin biosynthesis II (aerobic)
- S-Adenosyl-homocysteine + H+ + Precorrin 2 -> S-Adenosyl-L-methionine + Precorrin 1 in the cytosol. S-adenosyl-L-methionine:precorrin-1 C-methyltransferase (EC 2.1.1.107), no gene assigned.
- S-Adenosyl-homocysteine + H+ + Precorrin 1 -> S-Adenosyl-L-methionine + UroporphyrinogenIII in the cytosol. S-adenosyl-L-methionine:uroporphyrinogen-III C-methyltransferase (EC 2.1.1.107), no gene assigned.

kojibiose degradation
- Phosphate + H+ + 2-alpha-D-Glucosyl-D-glucose <-> D-Glucose + beta-D-Glucose 1-phosphate in the cytosol. 2-alpha-D-glucosyl-D-glucose:phosphate beta-D-glucosyltransferase (EC 2.4.1.230), no gene assigned.

tetrahydropteridine recycling
- NAD + Tetrahydropteridine -> NADH + H+ + Dihydropteridine in the cytosol. 5,6,7,8-tetrahydropteridine:NADH+ oxidoreductase (EC 1.5.1.34), no gene assigned.
- NADP + Tetrahydropteridine -> NADPH + H+ + Dihydropteridine in the cytosol. 5,6,7,8-tetrahydropteridine:NADPH+ oxidoreductase (EC 1.5.1.34), no gene assigned.

long-chain fatty acid activation
- ATP + CoA + H+ + Myristic acid -> PPi + AMP + Myristoyl-CoA in the cytosol. fatty-acid--CoA ligase (tetradecanoate) (EC 6.2.1.3), no gene assigned.

hydrogen oxidation II (aerobic, NAD)
- NAD + H2 -> NADH + H+ in the cytosol. Hydrogen:NAD+ oxidoreductase (EC 1.12.1.2), no gene assigned.

N-Glycan biosynthesis
- GDP-mannose + Dolichyl phosphate <-> GDP + Dolichyl phosphate D-mannose in the cytosol. GDPmannose:dolichyl-phosphate O-beta-D-mannosyltransferase (EC 2.4.1.83), no gene assigned.

S-adenosyl-L-methionine cycle I
- S-Ribosylhomocysteine -> Homocysteine + 4-5-dihydroxy-2-3-pentanedione in the cytosol. S-(5-deoxy-D-ribos-5-yl)-L-homocysteine homocysteine-lyase (EC 4.4.1.21), no gene assigned.

Ether lipid metabolism
- NADPH + H+ + O-Alkylglycerone phosphate -> NADP + 1-Alkyl-sn-glycero-3-phosphate in the cytosol. rxn06663 (EC 1.1.1.101), no gene assigned.
- Acyl-CoA + 1-Alkyl-sn-glycero-3-phosphate -> CoA + 2-Acyl-1-alkyl-sn-glycero-3-phosphate in the cytosol. Acetyl-CoA:1-alkyl-sn-glycero-3-phosphate 2-O-acetyltransferase (EC 2.3.1.51), no gene assigned.

Glycosphingolipid biosynthesis - ganglio series
- H2O + GM2 -> N-Acetyl-D-chondrosamine + GM3 in the cytosol. N-Acetyl-D-galactosaminyl-(N-acetylneuraminyl)-D-galactosyl-D- (EC 3.2.1.52), no gene assigned.

hydrogen oxidation III (anaerobic, NADP)
- NADP + H2 -> NADPH + H+ in the cytosol. hydrogen:NADP+ oxidoreductase (EC 1.12.1.2), no gene assigned.

UREA CYCLE
- 2 ATP + NH3 + H2CO3 -> 2 ADP + Phosphate + H+ + Carbamoylphosphate in the cytosol. rxn07456 (EC 6.3.5.5), no gene assigned.

vancomycin resistance I
- H2O + Ala-Ala <-> 2 D-Alanine in the cytosol. D-Ala-D-Ala dipeptidase (EC 3.4.13.22, 3.4.17.14), no gene assigned.

Ascorbate and aldarate metabolism
- H2O + L-Galactose 1-phosphate -> Phosphate + H+ + L-Galactose in the cytosol. rxn07489 (EC 3.1.3.-), no gene assigned.

Biosynthesis of unsaturated fatty acids
- NADPH + H+ + 3-Oxostearoyl-CoA -> NADP + 3-Hydroxystearoyl-CoA in the cytosol. rxn07573 (EC 1.1.1.-), no gene assigned.
- NADPH + H+ + (2E)-Octadecenoyl-CoA -> NADP + strcoa in the cytosol. rxn07575 (EC 1.3.1.38), no gene assigned.

Styrene degradation
- NH3 + PACT -> 2 H2O + H+ + Benzyl cyanide in the cytosol. phenylacetonitrile aminohydrolase (EC 3.5.5.1), no gene assigned.

Caffeine metabolism
- NADPH + O2 + H+ + Caffeine -> H2O + NADP + Formaldehyde + Paraxanthine in the cytosol. rxn07729 (EC 1.13.12.-, 1.14.14.1), no gene assigned.

Geraniol degradation
- 3-Hydroxy-3-(4-methylpent-3-en-1-yl)glutaryl-CoA <-> Acetate + 7-Methyl-3-oxo-6-octenoyl-CoA in the cytosol. 3-hydroxy-3-(4-methylpent-3-en-1-yl)glutaryl-CoA acetate-lyase (EC 4.1.99.-, 4.1.3.26), no gene assigned.

enterobacterial common antigen biosynthesis
- UDP-N-acetylglucosamine + Undecaprenylphosphate <-> UMP + Undecaprenyl diphospho N-acetyl-glucosamine in the cytosol. UDP-N-acetylglucosamine:undecaprenylphosphate N-acetylglucosamine -1-phosphate transferase (EC 2.7.8.33), no gene assigned.

superpathway of fatty acid biosynthesis II (plant)
- NADH + H+ + (2E)-Hexadecenoyl-[acp] -> NAD + Palmitoyl-ACP in the cytosol. enoyl-[acyl-carrier-protein] reductase (NADH) (n-C16:0) (EC 1.3.1.9), no gene assigned.
- H2O + Palmitoyl-ACP -> H+ + Palmitate + ACP in the cytosol. fatty-acyl-ACP hydrolase (EC 3.1.2.14), no gene assigned.

palmitate biosynthesis I (animals and fungi)
- NADPH + H+ + (2E)-Hexadecenoyl-[acp] -> NADP + Palmitoyl-ACP in the cytosol. enoyl-[acyl-carrier-protein] reductase (NADPH) (n-C16:0) (EC 1.3.1.10), no gene assigned.

superpathway of branched chain amino acid biosynthesis
- NADPH + H+ + 2-Aceto-2-hydroxybutanoate -> NADP + 2,3-Dihydroxy-3-methylvalerate in the cytosol. ketol-acid reductoisomerase (2-Acetolactate) (EC 1.1.1.86), no gene assigned.

spermine and spermidine degradation I
- Acetyl-CoA + Spermidine -> CoA + H+ + N1-Acetylspermidine in the cytosol. Spermidine acetyltransferase (EC 2.3.1.57), no gene assigned.

superpathway of phospholipid biosynthesis I (bacteria)
- Glycerol-3-phosphate + strcoa -> CoA + 1-octadecanoyl-sn-glycerol 3-phosphate in the cytosol. stearoyl-glycerol-3-phosphate O-acyltransferase (EC 2.3.1.15), no gene assigned.

fructoselysine and psicoselysine degradation
- ATP + fructoselysine -> ADP + Fructoselysine 6-phosphate in the cytosol. rxn11510 (EC 2.7.1.-), no gene assigned.

Flavone and flavonol biosynthesis
- H2O + Luteolin 7-O-[beta-D-glucuronosyl-(1->2)-beta-D-glucuronide]-4'-O-beta-D- glucuronide -> Glucuronate + Luteolin 7-O-beta-D-diglucuronide in the cytosol. beta-D-glucuronoside glucuronosohydrolase (EC 3.2.1.31), no gene assigned.

1,5-anhydrofructose degradation
- NADPH + H+ + 1,5-Anhydro-D-fructose -> NADP + 1,5-Anhydro-D-mannitol in the cytosol. 1,5-anhydro-D-mannitol:NADP+ oxidoreductase (EC 1.1.1.292), no gene assigned.

sulfide oxidation III (persulfide dioxygenase)
- H2O + O2 + S-Sulfanylglutathione -> GSH + Sulfite in the cytosol. S-sulfanylglutathione:oxygen oxidoreductase (EC 1.13.11.18), no gene assigned.

Chloroalkane and chloroalkene degradation
- NAD + trans-3-Chloro-2-propene-1-ol <-> NADH + H+ + 3-Chloroallyl aldehyde in the cytosol. trans-3-Chloro-2-propene-1-ol:NAD+ oxidoreductase (EC 1.1.1.1), no gene assigned.
- NAD + cis-3-Chloro-2-propene-1-ol <-> NADH + H+ + cis-3-Chloroallyl aldehyde in the cytosol. cis-3-Chloro-2-propene-1-ol:NAD+ oxidoreductase (EC 1.1.1.1), no gene assigned.

ketogluconate metabolism
- NADP + L-Sorbosonate <-> NADPH + H+ + 2,5-diketo-D-gluconate in the cytosol. 2-dehydro-L-idonate:NADP+ 5-oxidoreductase (EC 1.1.1.274), no gene assigned.

ATP biosynthesis
- ADP [cytosol] + Phosphate [cytosol] + 4 H+ [extracellularC] -> H2O [cytosol] + ATP [cytosol] + 3 H+ [cytosol]. ATP synthase (four protons for one ATP) (periplasm) (EC 3.6.3.14, 7.1.2.2), no gene assigned.

L-leucine degradation I
- ADP + Phosphate + Isovaleryl-CoA -> ATP + CoA + Isovaleric acid in the cytosol. 4-Methyl-2-oxopentanoate:NAD+ oxidoreductase (EC 1.2.1.25), no gene assigned.